One subsystem of lane122s000542_bin.1.s (franciscozorrilla/soil_auxo), a genome-scale metabolic model of an organism or community that the file does not name: 6 reactions and 6 genes.
The model file names no subsystems; reactions are grouped by the subsystem or pathway that their identifiers have in BiGG, VMH, KEGG or MetaCyc, so a group may be only a fragment of its pathway.

1. Acyl CoA dehydrogenase  2 methylbutnoyl CoA, EC 1.3.99.2
   2 2-Methylbutanoyl-CoA + O2 → 2 Trans-2-Methylbut-2-enoyl-CoA + 2 H2O  (cytosol)
   Genes: NODE_5_length_236978_cov_173_385697_193

2. Enoyl CoA hydratase  bacterial, EC 4.2.1.17
   2-Methylprop-2-enoyl-CoA + H2O + H+ ⇌ S 3 Hydroxyisobutyryl CoA C25H38N7O18P3S  (cytosol)
   Genes: NODE_2_length_640104_cov_155_374550_342 or NODE_2_length_640104_cov_155_374550_351

3. 3 hydroxyacyl CoA dehydrogenase  acetoacetyl CoA, EC 1.1.1.35
   Acetoacetyl-CoA + H+ + NADH ⇌ S 3 Hydroxybutyryl CoA + NAD+  (cytosol)
   Genes: NODE_2_length_640104_cov_155_374550_350

4. 3 hydroxyacyl CoA dehydratase  3 hydroxybutanoyl CoA, EC 4.2.1.150, 4.2.1.17, 4.2.1.55
   S 3 Hydroxybutyryl CoA ⇌ Crotonoyl-CoA + H2O  (cytosol)
   Genes: NODE_2_length_640104_cov_155_374550_342 or NODE_2_length_640104_cov_155_374550_351

5. 3 hydroxyacyl CoA dehydrogenase
   3-Hydroxy-2-methylpropanoate + NAD+ → H+ + S Methylmalonate semialdehyde + NADH  (cytosol)

6. B-ketoacyl synthetase (n-C14:0), EC 2.3.1.41
   Acetyl-CoA + 17 H+ + 6 Malonyl CoA + 12 NADPH → 6 CO2 + 7 CoA + 5 H2O + 12 NADP+ + Tetradecanoate (n-C14:0)  (cytosol)
   Genes: NODE_15_length_62505_cov_164_725620_48 or (NODE_15_length_62505_cov_164_725620_48 and NODE_2_length_640104_cov_155_374550_259)

Subsystem: Lipids